A KEGG organism pathway
Organism: Brucella ceti TE10759-12 (Prokaryotes > Bacteria > Alphaproteobacteria > Brucella)
Projected from a reference pathway through KEGG orthologs, so not all of it need apply to this organism.
Only part of this genome's gene assignments is listed here.

Genes:
* V910_101224: Polyphosphate kinase [K00937; EC 2.7.4.1]
* V910_101980: polynucleotide phosphorylase\/polyadenylase [K00962; EC 2.7.7.8]
* V910_100457: poly(A) polymerase [K00970; EC 2.7.7.19]
* V910_100855: phosphopyruvate hydratase [K01689; EC 4.2.1.11]
* dnaK (V910_102019): molecular chaperone DnaK [K04043]
* V910_201012: chaperonin GroEL [K04077; EC 5.6.1.7]
* V910_101848: ATP-dependent RNA helicase, DEAD\/DEAH box family [K05592; EC 5.6.2.7]
* V910_101070: ribonuclease Rne\/Rng domain-containing protein [K08300; EC 3.1.26.12]
* ialA (V910_100209): putative (di)nucleoside polyphosphate hydrolase [K08311; EC 3.6.1.-]
* V910_100939: DEAD\/DEAH box helicase [K11927; EC 5.6.2.7]
* V910_200648: ribonuclease R [K12573; EC 3.1.13.1]

The pathway described above: RNA degradation - Brucella ceti TE10759-12
KEGG pathway bcet03018
Class: Genetic Information Processing > Folding, sorting and degradation

The correct processing, quality control and turnover of cellular RNA molecules are critical to many aspects in the expression of genetic information. In eukaryotes, two major pathways of mRNA decay exist and both pathways are initiated by poly(A) shortening of the mRNA. In the 5' to 3' pathway, this is followed by decapping which then permits the 5' to 3' exonucleolytic degradation of transcripts. In the 3' to 5' pathway, the exosome, a large multisubunit complex, plays a key role. The exosome exists in archaeal cells, too. In bacteria, endoribonuclease E, a key enzyme involved in RNA decay and processing, organizes a protein complex called degradosome. RNase E or R interacts with the phosphate-dependent exoribonuclease polynucleotide phosphorylase, DEAD-box helicases, and additional factors in the RNA-degrading complex.
